One subsystem of AGORA2 Acinetobacter baumannii Ab33333, a genome-scale metabolic model of Acinetobacter baumannii Ab33333, version 2.01: 5 reactions and 4 genes.

1. L-Arabinonate hydro-lyase, EC 4.2.1.25
   L-Arabinonate <=> 2-Dehydro-3-deoxy-L-pentonate + H2O  (cytosol)
   Genes: W9K_RS12300

2. galactarate dehydratase, EC 4.2.1.42
   D-Galactarate => 5-Dehydro-4-deoxy-D-glucarate + H2O  (cytosol)
   Genes: W9K_RS16270

3. 5-Dehydro-4-deoxy-D-glucarate hydro-lyase (decarboxylating), irreversible
   5-Dehydro-4-deoxy-D-glucarate + H+ => 2,5-Dioxopentanoate + CO2 + H2O  (cytosol)
   Genes: W9K_RS16255

4. glucarate dehydratase, EC 4.2.1.40
   D-glucarate(2-) => 5-Dehydro-4-deoxy-D-glucarate + H2O  (cytosol)
   Genes: W9K_RS16260

5. D-glucarate hydro-lyase, EC 4.2.1.40
   D-glucarate(2-) => 2-Dehydro-3-deoxy-D-glucarate + H2O  (cytosol)
   Genes: W9K_RS16260

Subsystem: Ascorbate and aldarate metabolism